Pathway: Aminoacyl-tRNA biosynthesis - Melissococcus plutonius DAT561
KEGG pathway mpx00970
Organism: Melissococcus plutonius DAT561 (Prokaryotes > Bacteria > Bacilli > Melissococcus)
The steps and any description are KEGG's general ones. This genome's genes are matched to them by orthology.
Class: Genetic Information Processing > Translation

Reactions:
- L-Asparaginyl-tRNA(Asn) => L-Aspartyl-tRNA(Asn). L-Asparaginyl-tRNA(Asn) + L-Glutamate + Orthophosphate + ADP <=> L-Aspartyl-tRNA(Asn) + L-Glutamine + ATP + H2O (R04212, EC 6.3.5.6). Catalysed by aspartyl-tRNA(Asn)/glutamyl-tRNA(Gln) amidotransferase subunit A: MPD5_1265; aspartyl-tRNA(Asn)/glutamyl-tRNA(Gln) amidotransferase subunit B: MPD5_1264; aspartyl-tRNA(Asn)/glutamyl-tRNA(Gln) amidotransferase subunit C: MPD5_1266.
- L-Glutamate => L-Glutamyl-tRNA(Gln). ATP + L-Glutamate + tRNA(Gln) <=> AMP + Diphosphate + L-Glutamyl-tRNA(Gln) (R03651, EC 6.1.1.24). Catalysed by nondiscriminating glutamyl-tRNA synthetase: MPD5_0031.
- Glutaminyl-tRNA => L-Glutamyl-tRNA(Gln). Glutaminyl-tRNA + L-Glutamate + Orthophosphate + ADP <=> L-Glutamyl-tRNA(Gln) + L-Glutamine + ATP + H2O (R03905, EC 6.3.5.7). Catalysed by aspartyl-tRNA(Asn)/glutamyl-tRNA(Gln) amidotransferase subunit A: MPD5_1265; aspartyl-tRNA(Asn)/glutamyl-tRNA(Gln) amidotransferase subunit B: MPD5_1264; aspartyl-tRNA(Asn)/glutamyl-tRNA(Gln) amidotransferase subunit C: MPD5_1266.
- L-Glutamate => L-Glutamyl-tRNA(Glu). tRNA(Glu) + L-Glutamate + ATP <=> L-Glutamyl-tRNA(Glu) + Diphosphate + AMP (R05578, EC 6.1.1.24). Catalysed by nondiscriminating glutamyl-tRNA synthetase: MPD5_0031.

Other genes on the map:
- MPD5_0256: tRNA-Ala [K14218]
- MPD5_0267: tRNA-Ala [K14218]
- MPD5_0625: tRNA-Ala [K14218]
- MPD5_1356: tRNA-Ala [K14218]
- MPD5_1608: tRNA-Ala [K14218]
- MPD5_0265: tRNA-Arg [K14219]
- MPD5_1145: tRNA-Arg [K14219]
- MPD5_1188: tRNA-Arg [K14219]
- MPD5_1247: tRNA-Arg [K14219]
- MPD5_1599: tRNA-Arg [K14219]
- MPD5_0628: tRNA-Asn [K14220]
- MPD5_1353: tRNA-Asn [K14220]
- MPD5_0272: tRNA-Asp [K14221]
- MPD5_0636: tRNA-Cys [K14222]
- MPD5_0635: tRNA-Gln [K14223]
- MPD5_0897: tRNA-Gln [K14223]
- MPD5_1036: tRNA-Gln [K14223]
- MPD5_0277: tRNA-Glu [K14224]
- MPD5_0630: tRNA-Glu [K14224]
- MPD5_1421: tRNA-Glu [K14224]
- MPD5_0263: tRNA-Gly [K14225]
- MPD5_0274: tRNA-Gly [K14225]
- MPD5_1601: tRNA-Gly [K14225]
- MPD5_0634: tRNA-His [K14226]
- MPD5_0275: tRNA-Ile [K14227]
- MPD5_0261: tRNA-Leu [K14228]
- MPD5_0264: tRNA-Leu [K14228]
- MPD5_0637: tRNA-Leu [K14228]
- MPD5_0682: tRNA-Leu [K14228]
- MPD5_0683: tRNA-Leu [K14228]
- MPD5_1600: tRNA-Leu [K14228]
- MPD5_1603: tRNA-Leu [K14228]
- MPD5_0260: tRNA-Lys [K14229]
- MPD5_1371: tRNA-Lys [K14229]
- MPD5_1604: tRNA-Lys [K14229]
- MPD5_0268: tRNA-Met [K14230]
- MPD5_0269: tRNA-Met [K14230]
- MPD5_0271: tRNA-Met [K14230]
- MPD5_0273: tRNA-Phe [K14231]
- MPD5_0631: tRNA-Phe [K14231]
- MPD5_0266: tRNA-Pro [K14232]
- MPD5_1598: tRNA-Pro [K14232]
- MPD5_0270: tRNA-Ser [K14233]
- MPD5_0276: tRNA-Ser [K14233]
- MPD5_0629: tRNA-Ser [K14233]
- MPD5_0905: tRNA-Ser [K14233]
- MPD5_0262: tRNA-Thr [K14234]
- MPD5_0505: tRNA-Thr [K14234]
- MPD5_1076: tRNA-Thr [K14234]
- MPD5_1602: tRNA-Thr [K14234]
- MPD5_0633: tRNA-Trp [K14235]
- MPD5_0632: tRNA-Tyr [K14236]
- MPD5_1037: tRNA-Tyr [K14236]
- MPD5_0259: tRNA-Val [K14237]
- MPD5_1605: tRNA-Val [K14237]
